Path2Models BMID000000142449: Cyanoamino acid metabolism
Organism: Staphylococcus aureus subsp. aureus HO 5096 0412
5 reactions and 4 genes.
The model assigns no subsystems; reactions are grouped by the KEGG pathway of their KEGG reaction, so a group may be only a fragment of its pathway. Arrows are two-way because the pipeline did not curate directions.

1. 5,10-Methylenetetrahydrofolate:glycine hydroxymethyltransferase, EC 2.1.2.1
   (6R)-5,10-methylenetetrahydrofolate + H2O + glycine <-> L-serine + (6S)-5,6,7,8-tetrahydrofolate  (intracellular)
   Genes: SAEMRSA15_20210 or SAEMRSA15_14570
   KEGG R00945

2. (5-Glutamyl)-peptide:amino-acid 5-glutamyltransferase, EC 2.3.2.2
   H2O + gamma-Glutamyl-beta-cyanoalanine <-> H(+) + 3-cyano-L-alaninate + L-glutamate  (intracellular)
   Genes: SAEMRSA15_01680
   KEGG R03970

3. gamma-Glutamyl-beta-aminopropiononitrile amidohydrolase, EC 2.3.2.2
   H2O + gamma-glutamyl-beta-aminopropiononitrile <-> β-aminopropionitrile + L-glutamate  (intracellular)
   Genes: SAEMRSA15_01680
   KEGG R03971

4. L-Asparagine amidohydrolase, EC 3.5.1.1, 3.5.1.38, 3.5.5.4
   NH4(+) + L-aspartate(1-) <-> L-asparagine zwitterion + H2O  (intracellular)
   Genes: SAEMRSA15_13380
   KEGG R00485

5. L-aspartate:ammonia ligase (AMP-forming), EC 6.3.1.1, 6.3.5.4
   H(+) + diphosphate(3-) + AMP + L-asparagine zwitterion <-> NH4(+) + ATP + L-aspartate(1-)  (intracellular)
   Genes: SAEMRSA15_13380
   KEGG R00483